Biosynthesis of cofactors - Saccharolobus islandicus Y.G.57.14
KEGG pathway siy01240
Organism: Saccharolobus islandicus Y.G.57.14 (Prokaryotes > Archaea > Thermoproteota > Saccharolobus)
Genes are placed on KEGG's reference pathway by orthology. The organism may not use every step.
Class: Pathway map

De novo pyrimidine biosynthesis, glutamine (+ PRPP) => UMP (module M00051, complete in this genome)
(1) L-Glutamine => Carbamoyl phosphate. 2 ATP + L-Glutamine + HCO3- + H2O <=> 2 ADP + Orthophosphate + L-Glutamate + Carbamoyl phosphate (R00575, EC 6.3.5.5). Catalysed by carbamoyl-phosphate synthase large subunit: YG5714_1497; carbamoyl-phosphate synthase small subunit: YG5714_1498.
(2) Carbamoyl phosphate => N-Carbamoyl-L-aspartate. Carbamoyl phosphate + L-Aspartate <=> Orthophosphate + N-Carbamoyl-L-aspartate (R01397, EC 2.1.3.2). Catalysed by aspartate carbamoyltransferase catalytic subunit: YG5714_1522; aspartate carbamoyltransferase regulatory subunit: YG5714_1523.
(3) N-Carbamoyl-L-aspartate => (S)-Dihydroorotate. (S)-Dihydroorotate + H2O <=> N-Carbamoyl-L-aspartate (R01993, EC 3.5.2.3). Catalysed by dihydroorotase: YG5714_1525.
(4) (S)-Dihydroorotate => Orotate. (S)-Dihydroorotate + Fumarate <=> Orotate + Succinate (R01867, EC 1.3.98.1). Catalysed by dihydroorotate dehydrogenase (fumarate): YG5714_1526.
(5) Orotate + 5-Phospho-alpha-D-ribose 1-diphosphate => Orotidine 5'-phosphate. Orotidine 5'-phosphate + Diphosphate <=> Orotate + 5-Phospho-alpha-D-ribose 1-diphosphate (R01870, EC 2.4.2.10). Catalysed by orotate phosphoribosyltransferase: YG5714_1521.
(6) Orotidine 5'-phosphate => UMP. Orotidine 5'-phosphate <=> UMP + CO2 (R00965, EC 4.1.1.23). Catalysed by orotidine-5'-phosphate decarboxylase: YG5714_1520.

Pyrimidine ribonucleotide biosynthesis, UMP => UDP/UTP,CDP/CTP (module M00052, complete in this genome)
(1) UMP <=> UDP. ATP + UMP <=> ADP + UDP (R00158, EC 2.7.4.22). Catalysed by uridylate kinase: YG5714_1232.
(2) UDP <=> UTP. ATP + UDP <=> ADP + UTP (R00156, EC 2.7.4.6). Catalysed by nucleoside-diphosphate kinase: YG5714_1984.
(3) UTP => CTP. ATP + UTP + Ammonia <=> ADP + Orthophosphate + CTP (R00571, EC 6.3.4.2). Catalysed by CTP synthase: YG5714_2054. Alternatively: ATP + UTP + L-Glutamine + H2O <=> ADP + Orthophosphate + CTP + L-Glutamate (R00573, EC 6.3.4.2). Catalysed by CTP synthase: YG5714_2054.
(4) CTP <=> CDP. ATP + CDP <=> ADP + CTP (R00570, EC 2.7.4.6). Catalysed by nucleoside-diphosphate kinase: YG5714_1984.

Molybdenum cofactor biosynthesis, GTP => molybdenum cofactor (module M00880, complete in this genome)
(1) GTP => (8S)-3',8-Cyclo-7,8-dihydroguanosine 5'-triphosphate. GTP + S-Adenosyl-L-methionine + Reduced acceptor <=> (8S)-3',8-Cyclo-7,8-dihydroguanosine 5'-triphosphate + 5'-Deoxyadenosine + L-Methionine + Acceptor (R09394, EC 4.1.99.22). Catalysed by GTP 3',8-cyclase: YG5714_1857.
(2) (8S)-3',8-Cyclo-7,8-dihydroguanosine 5'-triphosphate => Precursor Z. (8S)-3',8-Cyclo-7,8-dihydroguanosine 5'-triphosphate + H2O <=> Precursor Z + Diphosphate (R11372, EC 4.6.1.17). Catalysed by cyclic pyranopterin monophosphate synthase: YG5714_1366.
(3) Precursor Z => Molybdopterin. Precursor Z + 2 Thiocarboxy-[sulfur-carrier protein] <=> Molybdopterin + 2 Sulfur-carrier protein (R09395, EC 2.8.1.12). Catalysed by MoaE-MoaD fusion protein: YG5714_0190.
(4) Molybdopterin => Adenylated molybdopterin. ATP + Molybdopterin <=> Diphosphate + Adenylated molybdopterin (R09726, EC 2.7.7.75). Catalysed by molybdopterin adenylyltransferase: YG5714_2223.
(5) Adenylated molybdopterin => Molybdoenzyme molybdenum cofactor. Adenylated molybdopterin + Molybdate <=> Molybdoenzyme molybdenum cofactor + AMP + H2O (R09735, EC 2.10.1.1). Catalysed by molybdopterin molybdotransferase: YG5714_1466.

Adenine ribonucleotide biosynthesis, IMP => ADP,ATP (module M00049, complete in this genome)
(1) IMP => N6-(1,2-Dicarboxyethyl)-AMP. GTP + IMP + L-Aspartate <=> GDP + Orthophosphate + N6-(1,2-Dicarboxyethyl)-AMP (R01135, EC 6.3.4.4). Catalysed by adenylosuccinate synthase: YG5714_1972.
(2) N6-(1,2-Dicarboxyethyl)-AMP => AMP. N6-(1,2-Dicarboxyethyl)-AMP <=> Fumarate + AMP (R01083, EC 4.3.2.2). Catalysed by adenylosuccinate lyase: YG5714_1975.
(3) AMP => ADP. ATP + AMP <=> 2 ADP (R00127, EC 2.7.4.3). Catalysed by adenylate kinase: YG5714_1439; adenylate kinase: YG5714_1736.
(4) ADP => ATP. ATP + NDP <=> ADP + Nucleoside triphosphate (R00331, EC 2.7.4.6). Catalysed by nucleoside-diphosphate kinase: YG5714_1984.

Cobalamin biosynthesis, anaerobic, uroporphyrinogen III => sirohydrochlorin => cobyrinate a,c-diamide (module M00924, partly present)
(1) Uroporphyrinogen III => Precorrin 2. 2 S-Adenosyl-L-methionine + Uroporphyrinogen III <=> 2 S-Adenosyl-L-homocysteine + Precorrin 2 (R03194, EC 2.1.1.107). Catalysed by uroporphyrin-III C-methyltransferase: YG5714_0229, YG5714_2566.
(2) Precorrin 2 => Sirohydrochlorin. Precorrin 2 + NAD+ <=> Sirohydrochlorin + NADH + H+ (R03947, EC 1.3.1.76). Catalysed by precorrin-2 dehydrogenase: YG5714_2078.
(3) Sirohydrochlorin => Cobalt-sirohydrochlorin. Sirohydrochlorin + Cobalt ion <=> Cobalt-sirohydrochlorin + 2 H+ (R05807, EC 4.99.1.3). Catalysed by sirohydrochlorin cobaltochelatase: YG5714_1810.
(4) Cobalt-sirohydrochlorin => Cobalt-factor III. Cobalt-sirohydrochlorin + S-Adenosyl-L-methionine <=> Cobalt-factor III + S-Adenosyl-L-homocysteine (R05808, EC 2.1.1.151). Catalysed by precorrin-2/cobalt-factor-2 C20-methyltransferase: YG5714_0111.
(5) Cobalt-factor III => Cobalt-precorrin 4. S-Adenosyl-L-methionine + Cobalt-factor III + Reduced acceptor <=> S-Adenosyl-L-homocysteine + Cobalt-precorrin 4 + Acceptor (R11580, EC 2.1.1.272). Catalysed by precorrin-3B C17-methyltransferase / cobalt-factor III methyltransferase: YG5714_0114.
(6) Cobalt-precorrin 4 => Cobalt-precorrin 5A. Cobalt-precorrin 4 + S-Adenosyl-L-methionine <=> Cobalt-precorrin 5A + S-Adenosyl-L-homocysteine (R05810, EC 2.1.1.271). Catalysed by precorrin-4/cobalt-precorrin-4 C11-methyltransferase: YG5714_0110.
(7) Cobalt-precorrin 5A => Cobalt-precorrin 5B. Cobalt-precorrin 5A + H2O <=> Cobalt-precorrin 5B + Acetaldehyde (R07772, EC 3.7.1.12). Catalysed by cobalt-precorrin 5A hydrolase: YG5714_0109, YG5714_2121.
(8) Cobalt-precorrin 5B => Cobalt-precorrin 6. Cobalt-precorrin 5B + S-Adenosyl-L-methionine <=> Cobalt-precorrin 6 + S-Adenosyl-L-homocysteine (R07773, EC 2.1.1.195). Catalysed by cobalt-precorrin-5B (C1)-methyltransferase: YG5714_0113.
(9) Cobalt-precorrin 6 => Cobalt-dihydro-precorrin 6. Reaction R05812. No gene is listed for this step.
(10) Cobalt-dihydro-precorrin 6 => Cobalt-precorrin 7. Cobalt-dihydro-precorrin 6 + S-Adenosyl-L-methionine <=> Cobalt-precorrin 7 + S-Adenosyl-L-homocysteine + CO2 (R07774, EC 2.1.1.196). Catalysed by cobalt-precorrin-6B (C15)-methyltransferase: YG5714_0112.
(11) Cobalt-precorrin 7 => Cobalt-precorrin 8. Cobalt-precorrin 7 + S-Adenosyl-L-methionine <=> Cobalt-precorrin 8 + S-Adenosyl-L-homocysteine (R07775, EC 2.1.1.289). Catalysed by cobalt-precorrin-7 (C5)-methyltransferase: YG5714_0108.
(12) Cobalt-precorrin 8 <=> Cobyrinate (R05814, EC 5.4.99.60). Catalysed by precorrin-8X/cobalt-precorrin-8 methylmutase: YG5714_0115.
(13) Cobyrinate => Cob(II)yrinate a,c diamide. Cobyrinate + 2 L-Glutamine + 2 ATP + 2 H2O <=> Cob(II)yrinate a,c diamide + 2 L-Glutamate + 2 ADP + 2 Orthophosphate (R05815, EC 6.3.5.11). Catalysed by cobyrinic acid a,c-diamide synthase: YG5714_1815.

Siroheme biosynthesis, glutamyl-tRNA => siroheme (module M00846, partly present)
(1) L-Glutamyl-tRNA(Glu) => (S)-4-Amino-5-oxopentanoate. L-Glutamyl-tRNA(Glu) + NADPH + H+ <=> (S)-4-Amino-5-oxopentanoate + tRNA(Glu) + NADP+ (R04109, EC 1.2.1.70). Catalysed by glutamyl-tRNA reductase: YG5714_2077.
(2) (S)-4-Amino-5-oxopentanoate => 5-Aminolevulinate. 5-Aminolevulinate <=> (S)-4-Amino-5-oxopentanoate (R02272, EC 5.4.3.8). Catalysed by glutamate-1-semialdehyde 2,1-aminomutase: YG5714_2075.
(3) 5-Aminolevulinate => Porphobilinogen. 2 5-Aminolevulinate <=> Porphobilinogen + 2 H2O (R00036, EC 4.2.1.24). Catalysed by porphobilinogen synthase: YG5714_2076.
(4) Porphobilinogen => Hydroxymethylbilane. 4 Porphobilinogen + H2O <=> Hydroxymethylbilane + 4 Ammonia (R00084, EC 2.5.1.61). Catalysed by hydroxymethylbilane synthase: YG5714_2074.
(5) Hydroxymethylbilane => Uroporphyrinogen III. Hydroxymethylbilane <=> Uroporphyrinogen III + H2O (R03165, EC 4.2.1.75). Catalysed by uroporphyrinogen-III synthase: YG5714_2073.
(6) Uroporphyrinogen III => Precorrin 2. Reaction R03194 (YG5714_0229, YG5714_2566), as in step 1 of module M00924.
(7) Precorrin 2 => Sirohydrochlorin. Reaction R03947 (YG5714_2078), as in step 2 of module M00924.
(8) Sirohydrochlorin => Siroheme. Reaction R02864. No gene is listed for this step.

Cobalamin biosynthesis, aerobic, uroporphyrinogen III => precorrin 2 => cobyrinate a,c-diamide (module M00925, partly present)
(1) Uroporphyrinogen III => Precorrin 2. Reaction R03194 (YG5714_0229, YG5714_2566), as in step 1 of module M00924.
(2) Precorrin 2 => Precorrin 3A. S-Adenosyl-L-methionine + Precorrin 2 <=> S-Adenosyl-L-homocysteine + Precorrin 3A + H+ (R03948, EC 2.1.1.130). Catalysed by precorrin-2/cobalt-factor-2 C20-methyltransferase: YG5714_0111.
(3) Precorrin 3A => Precorrin 3B. Reaction R05217. No gene is listed for this step.
(4) Precorrin 3B => Precorrin 4. S-Adenosyl-L-methionine + Precorrin 3B <=> S-Adenosyl-L-homocysteine + Precorrin 4 (R05180, EC 2.1.1.131). Catalysed by precorrin-3B C17-methyltransferase / cobalt-factor III methyltransferase: YG5714_0114.
(5) Precorrin 4 => Precorrin 5. S-Adenosyl-L-methionine + Precorrin 4 <=> S-Adenosyl-L-homocysteine + Precorrin 5 (R05181, EC 2.1.1.133). Catalysed by precorrin-4/cobalt-precorrin-4 C11-methyltransferase: YG5714_0110.
(6) Precorrin 5 => Precorrin 6X. Reaction R05219. No gene is listed for this step.
(7) Precorrin 6X => Precorrin 6Y. Reaction R05150. No gene is listed for this step.
(8) Precorrin 6Y => Precorrin 8X. Reaction R05149. No gene is listed for this step.
(9) Precorrin 8X <=> Hydrogenobyrinate (R05177, EC 5.4.99.61). Catalysed by precorrin-8X/cobalt-precorrin-8 methylmutase: YG5714_0115.
(10) Hydrogenobyrinate => Hydrogenobyrinate a,c diamide. Hydrogenobyrinate + 2 L-Glutamine + 2 ATP + 2 H2O <=> Hydrogenobyrinate a,c diamide + 2 Orthophosphate + 2 L-Glutamate + 2 ADP (R05224, EC 6.3.5.9). Catalysed by cobyrinic acid a,c-diamide synthase: YG5714_1815.
(11) Hydrogenobyrinate a,c diamide => Cob(II)yrinate a,c diamide. Reaction R05227. No gene is listed for this step.

Cobalamin biosynthesis, cobyrinate a,c-diamide => cobalamin (module M00122, partly present)
(1) Cob(II)yrinate a,c diamide => Adenosyl cobyrinate a,c diamide. 2 ATP + 2 Cob(II)yrinate a,c diamide + [Reduced NADPH---hemoprotein reductase] <=> 2 Triphosphate + 2 Adenosyl cobyrinate a,c diamide + [Oxidized NADPH---hemoprotein reductase] (R12184, EC 2.5.1.17). Catalysed by cob(I)alamin adenosyltransferase: YG5714_1547, YG5714_1843.
(2) Adenosyl cobyrinate a,c diamide => Adenosyl cobyrinate hexaamide. Adenosyl cobyrinate a,c diamide + 4 L-Glutamine + 4 ATP + 4 H2O <=> Adenosyl cobyrinate hexaamide + 4 L-Glutamate + 4 Orthophosphate + 4 ADP (R05225, EC 6.3.5.10). Catalysed by adenosylcobyric acid synthase: YG5714_2260.
(3) Adenosyl cobyrinate hexaamide => Adenosyl cobinamide. ATP + Adenosyl cobyrinate hexaamide + (R)-1-Aminopropan-2-ol <=> ADP + Orthophosphate + Adenosyl cobinamide (R07302, EC 6.3.1.10). Catalysed by adenosylcobinamide-phosphate synthase: YG5714_2258.
(4) Adenosyl cobinamide => Adenosyl cobinamide phosphate. Reaction R05221 or R06558. No gene is listed for this step.
  Alternative to steps 3-4: Adenosyl cobyrinate hexaamide => Adenosyl cobinamide phosphate. Adenosyl cobyrinate hexaamide + D-1-Aminopropan-2-ol O-phosphate + ATP <=> Adenosyl cobinamide phosphate + ADP + Orthophosphate (R06529, EC 6.3.1.10). Catalysed by adenosylcobinamide-phosphate synthase: YG5714_2258.
(5) Adenosyl cobinamide phosphate => Adenosine-GDP-cobinamide. Reaction R05222. No gene is listed for this step.
(6) New starting compound: Dimethylbenzimidazole => N1-(5-Phospho-alpha-D-ribosyl)-5,6-dimethylbenzimidazole. Reaction R04148. No gene is listed for this step.
(7) N1-(5-Phospho-alpha-D-ribosyl)-5,6-dimethylbenzimidazole => alpha-Ribazole. Reaction R04594. No gene is listed for this step.
(8) Adenosine-GDP-cobinamide + alpha-Ribazole => Cobamide coenzyme. Cobamide coenzyme + GMP <=> Adenosine-GDP-cobinamide + alpha-Ribazole (R05223, EC 2.7.8.26). Catalysed by adenosylcobinamide-GDP ribazoletransferase: YG5714_2259.

Riboflavin biosynthesis, fungi, GTP => riboflavin/FMN/FAD (module M00911, partly present)
(1) GTP => 2,5-Diamino-6-(5-phospho-D-ribosylamino)pyrimidin-4(3H)-one. Reaction R00425. No gene is listed for this step.
(2) 2,5-Diamino-6-(5-phospho-D-ribosylamino)pyrimidin-4(3H)-one => 2,5-Diamino-6-(5-phospho-D-ribitylamino)pyrimidin-4(3H)-one. 2,5-Diamino-6-(5-phospho-D-ribosylamino)pyrimidin-4(3H)-one + NADH + H+ <=> 2,5-Diamino-6-(5-phospho-D-ribitylamino)pyrimidin-4(3H)-one + NAD+ (R09375, EC 1.1.1.302). Catalysed by 2,5-diamino-6-(ribosylamino)-4(3H)-pyrimidinone 5'-phosphate reductase: YG5714_0399. Alternatively: 2,5-Diamino-6-(5-phospho-D-ribosylamino)pyrimidin-4(3H)-one + NADPH + H+ <=> 2,5-Diamino-6-(5-phospho-D-ribitylamino)pyrimidin-4(3H)-one + NADP+ (R09376, EC 1.1.1.302). Catalysed by 2,5-diamino-6-(ribosylamino)-4(3H)-pyrimidinone 5'-phosphate reductase: YG5714_0399.
(3) 2,5-Diamino-6-(5-phospho-D-ribitylamino)pyrimidin-4(3H)-one => 5-Amino-6-(5'-phospho-D-ribitylamino)uracil. Reaction R09377. No gene is listed for this step.
(4) 5-Amino-6-(5'-phospho-D-ribitylamino)uracil => 5-Amino-6-(1-D-ribitylamino)uracil. Reaction R07280. No gene is listed for this step.
(5) New starting compound: D-Ribulose 5-phosphate => L-3,4-Dihydroxybutan-2-one 4-phosphate. D-Ribulose 5-phosphate <=> L-3,4-Dihydroxybutan-2-one 4-phosphate + Formate (R07281, EC 4.1.99.12). Catalysed by 3,4-dihydroxy 2-butanone 4-phosphate synthase: YG5714_1817.
(6) 5-Amino-6-(1-D-ribitylamino)uracil + L-3,4-Dihydroxybutan-2-one 4-phosphate => 6,7-Dimethyl-8-(D-ribityl)lumazine. 5-Amino-6-(1-D-ribitylamino)uracil + L-3,4-Dihydroxybutan-2-one 4-phosphate <=> 6,7-Dimethyl-8-(D-ribityl)lumazine + 2 H2O + Orthophosphate (R04457, EC 2.5.1.78). Catalysed by 6,7-dimethyl-8-ribityllumazine synthase: YG5714_1819.
(7) 6,7-Dimethyl-8-(D-ribityl)lumazine => Riboflavin. 2 6,7-Dimethyl-8-(D-ribityl)lumazine <=> Riboflavin + 5-Amino-6-(1-D-ribitylamino)uracil (R00066, EC 2.5.1.9). Catalysed by riboflavin synthase: YG5714_1818.
(8) Riboflavin => FMN. Reaction R00549. No gene is listed for this step.
(9) FMN => FAD. Reaction R00161. No gene is listed for this step.

Coenzyme A biosynthesis, archaea, 2-oxoisovalerate => 4-phosphopantoate => CoA (module M00914, partly present)
(1) 3-Methyl-2-oxobutanoic acid => 2-Dehydropantoate. 5,10-Methylenetetrahydrofolate + 3-Methyl-2-oxobutanoic acid + H2O <=> Tetrahydrofolate + 2-Dehydropantoate (R01226, EC 2.1.2.11). Catalysed by 3-methyl-2-oxobutanoate hydroxymethyltransferase: YG5714_0195.
(2) 2-Dehydropantoate => (R)-Pantoate. Reaction R02472. No gene is listed for this step.
(3) (R)-Pantoate => (R)-4-Phosphopantoate. ATP + (R)-Pantoate <=> ADP + (R)-4-Phosphopantoate (R09378, EC 2.7.1.169). Catalysed by pantoate kinase: YG5714_0193.
(4) (R)-4-Phosphopantoate => D-4'-Phosphopantothenate. ATP + (R)-4-Phosphopantoate + beta-Alanine <=> AMP + Diphosphate + D-4'-Phosphopantothenate (R09379, EC 6.3.2.36). Catalysed by 4-phosphopantoate---beta-alanine ligase: YG5714_0194.
(5) D-4'-Phosphopantothenate => (R)-4'-Phosphopantothenoyl-L-cysteine. CTP + D-4'-Phosphopantothenate + L-Cysteine <=> CMP + Diphosphate + (R)-4'-Phosphopantothenoyl-L-cysteine (R04231, EC 6.3.2.5). Catalysed by phosphopantothenoylcysteine decarboxylase / phosphopantothenate---cysteine ligase: YG5714_2002.
(6) (R)-4'-Phosphopantothenoyl-L-cysteine => Pantetheine 4'-phosphate. (R)-4'-Phosphopantothenoyl-L-cysteine <=> Pantetheine 4'-phosphate + CO2 (R03269, EC 4.1.1.36). Catalysed by phosphopantothenoylcysteine decarboxylase / phosphopantothenate---cysteine ligase: YG5714_2002.
(7) Pantetheine 4'-phosphate => Dephospho-CoA. Reaction R03035. No gene is listed for this step.
(8) Dephospho-CoA => CoA. GTP + Dephospho-CoA <=> GDP + CoA (R12608, EC 2.7.1.237). Catalysed by GTP-dependent dephospho-CoA kinase: YG5714_1804.

NAD biosynthesis, aspartate => quinolinate => NAD (module M00115, partly present)
(1) L-Aspartate => Iminoaspartate. L-Aspartate + Oxygen <=> Iminoaspartate + Hydrogen peroxide (R00481, EC 1.4.3.16). Catalysed by L-aspartate oxidase: YG5714_1212.
(2) Iminoaspartate => Quinolinate. Quinolinate + 2 H2O + Orthophosphate <=> Iminoaspartate + Glycerone phosphate (R04292, EC 2.5.1.72). Catalysed by quinolinate synthase: YG5714_1211.
(3) Quinolinate => Nicotinate D-ribonucleotide. Nicotinate D-ribonucleotide + Diphosphate + CO2 <=> Quinolinate + 5-Phospho-alpha-D-ribose 1-diphosphate (R03348, EC 2.4.2.19). Catalysed by nicotinate-nucleotide pyrophosphorylase (carboxylating): YG5714_1213.
(4) Nicotinate D-ribonucleotide => Deamino-NAD+. Reaction R03005. No gene is listed for this step.
(5) Deamino-NAD+ => NAD+. ATP + Deamino-NAD+ + Ammonia <=> AMP + Diphosphate + NAD+ (R00189, EC 6.3.1.5). Catalysed by NAD+ synthase: YG5714_2969.

Thiamine biosynthesis, archaea, AIR (+ NAD+) => TMP/TPP (module M00896, partly present)
(1) Glycine + NAD+ => ADP-5-ethyl-4-methylthiazole-2-carboxylate. NAD+ + Glycine + Hydrogen sulfide <=> Nicotinamide + ADP-5-ethyl-4-methylthiazole-2-carboxylate + 3 H2O (R12026, EC 2.4.2.59). Catalysed by sulfide-dependent adenosine diphosphate thiazole synthase: YG5714_1786.
(2) ADP-5-ethyl-4-methylthiazole-2-carboxylate => 2-(2-Carboxy-4-methylthiazol-5-yl)ethyl phosphate. Reaction R10711. No gene is listed for this step.
(3) New starting compound: Aminoimidazole ribotide => 4-Amino-2-methyl-5-(phosphooxymethyl)pyrimidine. Reaction R03472. No gene is listed for this step.
(4) 4-Amino-2-methyl-5-(phosphooxymethyl)pyrimidine => 4-Amino-5-hydroxymethyl-2-methylpyrimidine diphosphate. ATP + 4-Amino-2-methyl-5-(phosphooxymethyl)pyrimidine <=> ADP + 4-Amino-5-hydroxymethyl-2-methylpyrimidine diphosphate (R04509, EC 2.7.4.7). Catalysed by hydroxymethylpyrimidine kinase / phosphomethylpyrimidine kinase / thiamine-phosphate diphosphorylase: YG5714_0189.
(5) 4-Amino-5-hydroxymethyl-2-methylpyrimidine diphosphate + 2-(2-Carboxy-4-methylthiazol-5-yl)ethyl phosphate => Thiamin monophosphate. 4-Amino-5-hydroxymethyl-2-methylpyrimidine diphosphate + 2-(2-Carboxy-4-methylthiazol-5-yl)ethyl phosphate <=> Thiamin monophosphate + Diphosphate + CO2 (R10712, EC 2.5.1.3). Catalysed by hydroxymethylpyrimidine kinase / phosphomethylpyrimidine kinase / thiamine-phosphate diphosphorylase: YG5714_0189; thiamine-phosphate diphosphorylase: YG5714_2202.
(6) Thiamin monophosphate => Thiamin diphosphate. ATP + Thiamin monophosphate <=> ADP + Thiamin diphosphate (R00617, EC 2.7.4.16). Catalysed by thiamine-monophosphate kinase: YG5714_1976.

Heme biosynthesis, archaea, siroheme => heme (module M00847, partly present)
(1) Siroheme => 12,18-Didecarboxysiroheme. Reaction R12000. No gene is listed for this step.
(2) 12,18-Didecarboxysiroheme <=> Fe-coproporphyrin III (R12001). Catalysed by Fe-coproporphyrin III synthase: YG5714_1029.
(3) Fe-coproporphyrin III => Heme. Fe-coproporphyrin III + 2 S-Adenosyl-L-methionine <=> Heme + 2 CO2 + 2 5'-Deoxyadenosine + 2 L-Methionine (R12002, EC 1.3.98.6). Catalysed by AdoMet-dependent heme synthase: YG5714_1028.

Lipoic acid biosynthesis, plants and bacteria, octanoyl-ACP => dihydrolipoyl-E2/H (module M00881, partly present)
(1) Octanoyl-[acp] => [Lipoyl-carrier protein E2]-N6-octanoyl-L-lysine. Reaction R12427. No gene is listed for this step.
(2) [Lipoyl-carrier protein E2]-N6-octanoyl-L-lysine => Enzyme N6-(dihydrolipoyl)lysine. [Lipoyl-carrier protein E2]-N6-octanoyl-L-lysine + [Fe-S] cluster scaffold protein carrying a [4Fe-4S]2+ cluster + 2 S-Adenosyl-L-methionine + 2 Reduced [2Fe-2S] ferredoxin + 8 H+ <=> Enzyme N6-(dihydrolipoyl)lysine + [Fe-S] cluster scaffold protein + 2 Hydrogen sulfide + 4 Fe2+ + 2 L-Methionine + 2 5'-Deoxyadenosine + 2 Oxidized [2Fe-2S] ferredoxin (R12423, EC 2.8.1.8). Catalysed by lipoyl synthase: YG5714_2339.
(3) From the substrate of step 1: Octanoyl-[acp] => [Glycine cleavage system H]-N6-octanoyl-L-lysine. Reaction R12428. No gene is listed for this step.
(4) [Glycine cleavage system H]-N6-octanoyl-L-lysine => Dihydrolipoylprotein. [Glycine cleavage system H]-N6-octanoyl-L-lysine + [Fe-S] cluster scaffold protein carrying a [4Fe-4S]2+ cluster + 2 S-Adenosyl-L-methionine + 2 Reduced [2Fe-2S] ferredoxin + 8 H+ <=> Dihydrolipoylprotein + [Fe-S] cluster scaffold protein + 2 Hydrogen sulfide + 4 Fe2+ + 2 L-Methionine + 2 5'-Deoxyadenosine + 2 Oxidized [2Fe-2S] ferredoxin (R12424, EC 2.8.1.8). Catalysed by lipoyl synthase: YG5714_2339.

Further reactions
  L-Glutamate => L-Glutamyl-tRNA(Glu). tRNA(Glu) + L-Glutamate + ATP <=> L-Glutamyl-tRNA(Glu) + Diphosphate + AMP (R05578, EC 6.1.1.17). Catalysed by glutamyl-tRNA synthetase: YG5714_2157.
  3-Ketoglutaryl-[acp] methyl ester => 3-Hydroxyglutaryl-[acp] methyl ester. 3-Ketoglutaryl-[acp] methyl ester + NADPH + H+ <=> 3-Hydroxyglutaryl-[acp] methyl ester + NADP+ (R10116, EC 1.1.1.100). Catalysed by 3-oxoacyl-[acyl-carrier protein] reductase: YG5714_0088, YG5714_0102, YG5714_0293, YG5714_1234, YG5714_2385.
  3-Ketopimeloyl-[acp] methyl ester => 3-Hydroxypimeloyl-[acp] methyl ester. 3-Ketopimeloyl-[acp] methyl ester + NADPH + H+ <=> 3-Hydroxypimeloyl-[acp] methyl ester + NADP+ (R10120, EC 1.1.1.100). Catalysed by 3-oxoacyl-[acyl-carrier protein] reductase: YG5714_0088, YG5714_0102, YG5714_0293, YG5714_1234, YG5714_2385.
  Adenylyl-[sulfur-carrier protein] => Thiocarboxy-[sulfur-carrier protein]. [Enzyme]-S-sulfanylcysteine + Adenylyl-[sulfur-carrier protein] + Reduced acceptor <=> AMP + Thiocarboxy-[sulfur-carrier protein] + [Enzyme]-cysteine + Acceptor (R07461, EC 2.8.1.4). Catalysed by tRNA uracil 4-sulfurtransferase: YG5714_1886.
  Demethylmenaquinol => Menaquinol. Demethylmenaquinol + S-Adenosyl-L-methionine <=> Menaquinol + S-Adenosyl-L-homocysteine (R09736, EC 2.1.1.163). Catalysed by demethylmenaquinone methyltransferase / 2-methoxy-6-polyprenyl-1,4-benzoquinol methylase: YG5714_0906, YG5714_0939.
  4-Hydroxybenzoate + all-trans-Polyprenyl diphosphate => 4-Hydroxy-3-polyprenylbenzoate. all-trans-Polyprenyl diphosphate + 4-Hydroxybenzoate <=> 4-Hydroxy-3-polyprenylbenzoate + Diphosphate (R05000, EC 2.5.1.39). Catalysed by 4-hydroxybenzoate polyprenyltransferase: YG5714_2125.
  4-Hydroxy-3-polyprenylbenzoate => 2-Polyprenylphenol. 2-Polyprenylphenol + CO2 <=> 4-Hydroxy-3-polyprenylbenzoate (R04985, EC 4.1.1.98). Catalysed by 4-hydroxy-3-polyprenylbenzoate decarboxylase: YG5714_1333; flavin prenyltransferase: YG5714_1785.
  2-Methoxy-6-all-trans-polyprenyl-1,4-benzoquinol => 5-Methoxy-2-methyl-3-(all-trans-polyprenyl)benzene-1,4-diol. S-Adenosyl-L-methionine + 2-Methoxy-6-all-trans-polyprenyl-1,4-benzoquinol <=> S-Adenosyl-L-homocysteine + 5-Methoxy-2-methyl-3-(all-trans-polyprenyl)benzene-1,4-diol (R09737, EC 2.1.1.201). Catalysed by demethylmenaquinone methyltransferase / 2-methoxy-6-polyprenyl-1,4-benzoquinol methylase: YG5714_0906, YG5714_0939.
  D-Mannose 1-phosphate => GDP-mannose. GTP + D-Mannose 1-phosphate <=> Diphosphate + GDP-mannose (R00885, EC 2.7.7.13). Catalysed by mannose-1-phosphate guanylyltransferase: YG5714_1901.
  beta-D-Glucuronoside => D-Glucuronate. H2O + beta-D-Glucuronoside <=> D-Glucuronate + Alcohol (R01478, EC 3.2.1.31). Catalysed by beta-glucuronidase: YG5714_2459.
  Tetrahydrofolate => 5,10-Methylenetetrahydrofolate. 5,10-Methylenetetrahydrofolate + Glycine + H2O <=> Tetrahydrofolate + L-Serine (R00945, EC 2.1.2.1). Catalysed by glycine hydroxymethyltransferase: YG5714_1587.
  D-Ribose 5-phosphate + D-Glyceraldehyde 3-phosphate + L-Glutamine => Pyridoxal phosphate. D-Ribose 5-phosphate + D-Glyceraldehyde 3-phosphate + L-Glutamine <=> Pyridoxal phosphate + L-Glutamate + 3 H2O + Orthophosphate (R10089, EC 4.3.3.6). Catalysed by pyridoxal 5'-phosphate synthase pdxS subunit: YG5714_1563; pyridoxal 5'-phosphate synthase pdxT subunit: YG5714_1562.
  Phylloquinone => Phylloquinol. Phylloquinone + NADH + H+ <=> Phylloquinol + NAD+ (R03816, EC 1.6.5.2). Catalysed by NAD(P)H dehydrogenase (quinone): YG5714_2342.
  Heme => Heme O. Heme + H2O + trans,trans-Farnesyl diphosphate <=> Heme O + Diphosphate (R07411, EC 2.5.1.141). Catalysed by heme o synthase: YG5714_1484.
  GTP => 7,8-Dihydroneopterin 3'-triphosphate. GTP + H2O <=> 7,8-Dihydroneopterin 3'-triphosphate + Formate (R00424, EC 3.5.4.16). Catalysed by GTP cyclohydrolase IA: YG5714_1855.
  4-Methyl-5-(2-phosphooxyethyl)thiazole + 4-Amino-5-hydroxymethyl-2-methylpyrimidine diphosphate => Thiamin monophosphate. 4-Amino-5-hydroxymethyl-2-methylpyrimidine diphosphate + 4-Methyl-5-(2-phosphooxyethyl)thiazole <=> Diphosphate + Thiamin monophosphate (R03223, EC 2.5.1.3). Catalysed by hydroxymethylpyrimidine kinase / phosphomethylpyrimidine kinase / thiamine-phosphate diphosphorylase: YG5714_0189; thiamine-phosphate diphosphorylase: YG5714_2202.
  Menaquinone => Menaquinol. Menaquinone + H+ + NADH <=> Menaquinol + NAD+ (R02964, EC 1.6.5.2). Catalysed by NAD(P)H dehydrogenase (quinone): YG5714_2342.
  NAD+ => NADP+. ATP + NAD+ <=> ADP + NADP+ (R00104, EC 2.7.1.23). Catalysed by NAD+ kinase: YG5714_0035.
  Thiamine => 5-(2-Hydroxyethyl)-4-methylthiazole + 4-Amino-5-hydroxymethyl-2-methylpyrimidine. Thiamine + H2O <=> 4-Amino-5-hydroxymethyl-2-methylpyrimidine + 5-(2-Hydroxyethyl)-4-methylthiazole + H+ (R02133, EC 3.5.99.2). Catalysed by thiaminase (transcriptional activator TenA): YG5714_0023, YG5714_2893.
  4-Amino-5-hydroxymethyl-2-methylpyrimidine => 4-Amino-2-methyl-5-(phosphooxymethyl)pyrimidine. ATP + 4-Amino-5-hydroxymethyl-2-methylpyrimidine <=> ADP + 4-Amino-2-methyl-5-(phosphooxymethyl)pyrimidine (R03471, EC 2.7.1.49). Catalysed by hydroxymethylpyrimidine kinase / phosphomethylpyrimidine kinase / thiamine-phosphate diphosphorylase: YG5714_0189.
  Enzyme N6-(dihydrolipoyl)lysine <=> Enzyme N6-(lipoyl)lysine. Enzyme N6-(dihydrolipoyl)lysine + NAD+ <=> Enzyme N6-(lipoyl)lysine + NADH + H+ (R07618, EC 1.8.1.4). Catalysed by dihydrolipoyl dehydrogenase: YG5714_0803, YG5714_1101, YG5714_2924.
  L-Methionine => S-Adenosyl-L-methionine. Orthophosphate + Diphosphate + S-Adenosyl-L-methionine <=> ATP + L-Methionine + H2O (R00177, EC 2.5.1.6). Catalysed by S-adenosylmethionine synthetase: YG5714_2057.
  Nicotinate => Nicotinate D-ribonucleotide. Nicotinate D-ribonucleotide + Diphosphate + ADP + Orthophosphate <=> Nicotinate + 5-Phospho-alpha-D-ribose 1-diphosphate + ATP + H2O + H+ (R01724, EC 6.3.4.21). Catalysed by nicotinate phosphoribosyltransferase: YG5714_1866.
  Cob(I)alamin => Cobamide coenzyme. ATP + Cob(I)alamin <=> Triphosphate + Cobamide coenzyme (R01492, EC 2.5.1.17). Catalysed by cob(I)alamin adenosyltransferase: YG5714_1547, YG5714_1843.
  5,6,7,8-Tetrahydromethanopterin => Tetrahydrosarcinapterin. ATP + 5,6,7,8-Tetrahydromethanopterin + L-Glutamate <=> ADP + Orthophosphate + Tetrahydrosarcinapterin (R09594, EC 6.3.2.33). Catalysed by tetrahydromethanopterin:alpha-L-glutamate ligase: YG5714_0147.
  Reduced FMN => Dimethylbenzimidazole. Reduced FMN + Oxygen <=> Dimethylbenzimidazole + D-Erythrose 4-phosphate + H2O (R09083, EC 1.13.11.79). Catalysed by 5,6-dimethylbenzimidazole synthase: YG5714_2923.
  Octanoic acid => [Lipoyl-carrier protein E2]-N6-octanoyl-L-lysine. ATP + Octanoic acid + Lipoyl-carrier protein E2 <=> [Lipoyl-carrier protein E2]-N6-octanoyl-L-lysine + AMP + Diphosphate (R12429, EC 6.3.1.20). Catalysed by lipoate---protein ligase: YG5714_1110, YG5714_1155, YG5714_2338, YG5714_2341.

Modules complete in this genome
  Adenine ribonucleotide biosynthesis, IMP => ADP,ATP (M00049)
  De novo pyrimidine biosynthesis, glutamine (+ PRPP) => UMP (M00051)
  Pyrimidine ribonucleotide biosynthesis, UMP => UDP/UTP,CDP/CTP (M00052)
  Molybdenum cofactor biosynthesis, GTP => molybdenum cofactor (M00880)
  Pyridoxal phosphate biosynthesis, R5P + glyceraldehyde-3P + glutamine => pyridoxal-P (M00916)
